Ubiquinone and other terpenoid-quinone biosynthesis in Niastella koreensis GR20-10
Subsystem of KBase model GCF_000246855.1, a genome-scale metabolic model of Niastella koreensis GR20-10. It holds 13 reactions and 12 genes.
The model file names no subsystems; reactions are grouped by the subsystem or pathway that their identifiers have in BiGG, VMH, KEGG or MetaCyc, so a group may be only a fragment of its pathway.

reaction | equation | compartment | EC | gene rule | PMID
rxn03397_c0 | S-Adenosyl-L-methionine + 2-Octaprenyl-6-methoxy-1,4-benzoquinone → S-Adenosyl-homocysteine + H+ + 2-Octaprenyl-3-methyl-6-methoxy-1,4-benzoquinone | cytosol | 2.1.1.201 | NIAKO_RS37095 | -
rxn04139_c0: 2-Octaprenyl-3-methyl-6-methoxy-1,4-benzoquinone ,NADPH2:oxygen oxidoreductase | NADPH + O2 + H+ + 2-Octaprenyl-3-methyl-6-methoxy-1,4-benzoquinone → H2O + NADP + 2-Octaprenyl-3-methyl-5-hydroxy-6-methoxy-1,4-benzoquinone | cytosol | 1.14.13.- | - | -
rxn11946_c0: 3-demethylubiquinone-9 3-o-methyltransferase | S-Adenosyl-L-methionine + 2-Octaprenyl-3-methyl-5-hydroxy-6-methoxy-1,4-benzoquinone → S-Adenosyl-homocysteine + H+ + Ubiquinone-8 | cytosol | 2.1.1.64 | - | -
rxn00527_c0: L-Tyrosine:2-oxoglutarate aminotransferase | 2-Oxoglutarate + L-Tyrosine ⇌ L-Glutamate + p-hydroxyphenylpyruvate | cytosol | 2.6.1.1, 2.6.1.5, 2.6.1.57 | (NIAKO_RS26120 and NIAKO_RS35560 and NIAKO_RS22125 and NIAKO_RS01420 and NIAKO_RS16405 and NIAKO_RS31550 and NIAKO_RS29975 and NIAKO_RS29080 and NIAKO_RS04935) or NIAKO_RS22125 or NIAKO_RS22040 | -
rxn01827_c0: 4-Hydroxyphenylpyruvate:oxygen oxidoreductase (hydroxylating,decarboxylating) | O2 + p-hydroxyphenylpyruvate ⇌ CO2 + Homogentisate | cytosol | 1.13.11.27 | NIAKO_RS12640 | -
rxn04674_c0: rxn04674 | S-Adenosyl-L-methionine + Demethylphylloquinone → S-Adenosyl-homocysteine + H+ + Vitamin K1 | cytosol | 2.1.1.163 | NIAKO_RS37095 | -
rxn03893_c0: all-trans-octaprenyl-diphosphate:4-hydroxybenzoate 3-octaprenyltransferase | 4-Hydroxybenzoate + Farnesylfarnesylgeraniol → PPi + H+ + 3-Octaprenyl-4-hydroxybenzoate | cytosol | 2.5.1.-, 2.5.1.39 | - | -
rxn03393_c0: 3-octaprenyl-4-hydroxybenzoate carboxy-lyase | H+ + 3-Octaprenyl-4-hydroxybenzoate → CO2 + 2-Octaprenylphenol | cytosol | 4.1.1.- | - | -
rxn02832_c0: (1R,6R)-6-hydroxy-2-succinylcyclohexa-2,4-diene-1-carboxylate hydrolyase (2-succinylbenzoate-forming) | SHCHC → H2O + Succinylbenzoate | cytosol | 4.2.1.113 | - | -
rxn02831_c0: O-Succinylbenzoate:CoA ligase (AMP-forming) | ATP + CoA + Succinylbenzoate → PPi + AMP + H+ + Succinylbenzoyl-CoA | cytosol | 6.2.1.26 | - | -
rxn02898_c0: O-Succinylbenzoyl-CoA 1,4-dihydroxy-2-naphthoate-lyase | Succinylbenzoyl-CoA → CoA + 1-4-Dihydroxy-2-naphthoate | cytosol | 4.1.3.36 | - | -
rxn03395_c0: S-adenosyl-L-methionine:3-(all-trans-octaprenyl)benzene-1,2-diol 2-O-methyltransferase | S-Adenosyl-L-methionine + 2-Octaprenyl-6-hydroxyphenol → S-Adenosyl-homocysteine + H+ + 2-Octaprenyl-6-methoxyphenol | cytosol | 2.1.1.222 | - | -
rxn01258_c0: Chorismate hydroxymutase | Chorismate → Isochorismate | cytosol | 5.4.4.2, 5.4.99.6 | - | -

Genes: NIAKO_RS37095, NIAKO_RS26120, NIAKO_RS35560, NIAKO_RS22125, NIAKO_RS01420, NIAKO_RS16405, NIAKO_RS31550, NIAKO_RS29975, NIAKO_RS29080, NIAKO_RS04935, NIAKO_RS22040, NIAKO_RS12640